Cardiolipin Biosynthesis CL(15:0/i-16:0/18:2(9Z,11Z)/21:0) (SMP0205176)

Organism: Homo sapiens
Category: Metabolic

Description
Cardiolipin (CL) is an important component of the inner mitochondrial membrane where it constitutes about 20% of the total lipid composition. It is essential for the optimal function of numerous enzymes that are involved in mitochondrial energy metabolism (Wikipedia). Cardiolipin biosynthesis occurs mainly in the mitochondria, but there also exists an alternative synthesis route for CDP-diacylglycerol that takes place in the endoplasmic reticulum. This second route may supplement this pathway. All membrane-localized enzymes are coloured dark green in the image. First, dihydroxyacetone phosphate (or glycerone phosphate) from glycolysis is used by the cytosolic enzyme glycerol-3-phosphate dehydrogenase [NAD(+)] to synthesize sn-glycerol 3-phosphate. Second, the mitochondrial outer membrane enzyme glycerol-3-phosphate acyltransferase esterifies an acyl-group to the sn-1 position of sn-glycerol 3-phosphate to form 1-acyl-sn-glycerol 3-phosphate (lysophosphatidic acid or LPA). Third, the enzyme 1-acyl-sn-glycerol-3-phosphate acyltransferase converts LPA into phosphatidic acid (PA or 1,2-diacyl-sn-glycerol 3-phosphate) by esterifying an acyl-group to the sn-2 position of the glycerol backbone. PA is then transferred to the inner mitochondrial membrane to continue cardiolipin synthesis. Fourth, magnesium-dependent phosphatidate cytidylyltransferase catalyzes the conversion of PA into CDP-diacylglycerol. Fifth, CDP-diacylglycerol--glycerol-3-phosphate 3-phosphatidyltransferase synthesizes phosphatidylglycerophosphate (PGP). Sixth, phosphatidylglycerophosphatase and protein-tyrosine phosphatase dephosphorylates PGP to form phosphatidylglycerol (PG). Last, cardiolipin synthase catalyzes the synthesis of cardiolipin by transferring a phosphatidyl group from a second CDP-diacylglycerol to PG. It requires a divalent metal cation cofactor.

References
PMID 16678169, PMID 21173190, PMID 22409430, PMID 18238778, PMID 16460752, PMID 24549054, PMID 7772607, PMID 14702039, PMID 17974005